One subsystem of Path2Models BMID000000140994, a genome-scale metabolic model of Streptococcus oralis (strain Uo5): 1 reaction.
The model assigns no subsystems; reactions are grouped by the KEGG pathway of their KEGG reaction, so a group may be only a fragment of its pathway. Arrows are two-way because the pipeline did not curate directions.

- H2O + coumarin <=> H(+) + cis-2-coumarate in the intracellular. R04999, no gene assigned.

Subsystem: Phenylpropanoid biosynthesis